Biosynthesis of secondary metabolites - Pseudarthrobacter quantipunctorum (part 1 of 2)
KEGG pathway pqa01110
Organism: Pseudarthrobacter quantipunctorum (Prokaryotes > Bacteria > Actinomycetota > Pseudarthrobacter)
Projected from a reference pathway through KEGG orthologs, so not all of it need apply to this organism.
Only part of this genome's gene assignments is listed here.
Class: Pathway map

## Valine/isoleucine biosynthesis, pyruvate => valine / 2-oxobutanoate => isoleucine (module M00019, complete in this genome)
1. Pyruvate <=> (S)-2-Acetolactate. (S)-2-Acetolactate + CO2 <=> 2 Pyruvate (R00226, EC 2.2.1.6). Catalysed by acetolactate synthase I/II/III large subunit: WHH00_07070, WHH00_15400; acetolactate synthase I/III small subunit: ilvN (WHH00_07075).
2. (S)-2-Acetolactate <=> 3-Hydroxy-3-methyl-2-oxobutanoic acid (R05071, EC 1.1.1.86). Catalysed by ketol-acid reductoisomerase: ilvC (WHH00_07080).
3. 3-Hydroxy-3-methyl-2-oxobutanoic acid <=> (R)-2,3-Dihydroxy-3-methylbutanoate. (R)-2,3-Dihydroxy-3-methylbutanoate + NADP+ <=> 3-Hydroxy-3-methyl-2-oxobutanoic acid + NADPH + H+ (R04440, EC 1.1.1.86). Catalysed by ketol-acid reductoisomerase: ilvC.
* Alternative to steps 2-3: (S)-2-Acetolactate => (R)-2,3-Dihydroxy-3-methylbutanoate. (R)-2,3-Dihydroxy-3-methylbutanoate + NADP+ <=> (S)-2-Acetolactate + NADPH + H+ (R04439, EC 1.1.1.86). Catalysed by ketol-acid reductoisomerase: ilvC.
4. (R)-2,3-Dihydroxy-3-methylbutanoate <=> 3-Methyl-2-oxobutanoic acid. (R)-2,3-Dihydroxy-3-methylbutanoate <=> 3-Methyl-2-oxobutanoic acid + H2O (R04441, EC 4.2.1.9). Catalysed by dihydroxy-acid dehydratase: ilvD (WHH00_07065).
5. 3-Methyl-2-oxobutanoic acid <=> L-Valine. Reaction R01214.
6. New starting compound: 2-Oxobutanoate <=> (S)-2-Aceto-2-hydroxybutanoate. Pyruvate + 2-Oxobutanoate <=> (S)-2-Aceto-2-hydroxybutanoate + CO2 (R08648, EC 2.2.1.6). Catalysed by acetolactate synthase I/II/III large subunit: WHH00_07070, WHH00_15400; acetolactate synthase I/III small subunit: ilvN.
7. (S)-2-Aceto-2-hydroxybutanoate <=> (R)-3-Hydroxy-3-methyl-2-oxopentanoate (R05069, EC 1.1.1.86). Catalysed by ketol-acid reductoisomerase: ilvC.
8. (R)-3-Hydroxy-3-methyl-2-oxopentanoate <=> (R)-2,3-Dihydroxy-3-methylpentanoate. (R)-2,3-Dihydroxy-3-methylpentanoate + NADP+ <=> (R)-3-Hydroxy-3-methyl-2-oxopentanoate + NADPH + H+ (R05068, EC 1.1.1.86). Catalysed by ketol-acid reductoisomerase: ilvC.
9. (R)-2,3-Dihydroxy-3-methylpentanoate <=> (S)-3-Methyl-2-oxopentanoic acid. (R)-2,3-Dihydroxy-3-methylpentanoate <=> (S)-3-Methyl-2-oxopentanoic acid + H2O (R05070, EC 4.2.1.9). Catalysed by dihydroxy-acid dehydratase: ilvD.
10. (S)-3-Methyl-2-oxopentanoic acid <=> L-Isoleucine. Reaction R02199.

## Histidine biosynthesis, PRPP => histidine (module M00026, complete in this genome)
1. 5-Phospho-alpha-D-ribose 1-diphosphate <=> 1-(5-Phospho-D-ribosyl)-ATP. 1-(5-Phospho-D-ribosyl)-ATP + Diphosphate <=> ATP + 5-Phospho-alpha-D-ribose 1-diphosphate (R01071, EC 2.4.2.17). Catalysed by ATP phosphoribosyltransferase: hisG (WHH00_10550).
2. 1-(5-Phospho-D-ribosyl)-ATP <=> Phosphoribosyl-AMP. Reaction R04035.
3. Phosphoribosyl-AMP <=> 5-(5-Phospho-D-ribosylaminoformimino)-1-(5-phosphoribosyl)-imidazole-4-carboxamide. Phosphoribosyl-AMP + H2O <=> 5-(5-Phospho-D-ribosylaminoformimino)-1-(5-phosphoribosyl)-imidazole-4-carboxamide (R04037, EC 3.5.4.19). Catalysed by phosphoribosyl-AMP cyclohydrolase: hisI (WHH00_10535).
4. 5-(5-Phospho-D-ribosylaminoformimino)-1-(5-phosphoribosyl)-imidazole-4-carboxamide <=> N-(5'-Phospho-D-1'-ribulosylformimino)-5-amino-1-(5''-phospho-D-ribosyl)-4-imidazolecarboxamide (R04640, EC 5.3.1.16). Catalysed by phosphoribosyl isomerase A: priA (WHH00_11570).
5. N-(5'-Phospho-D-1'-ribulosylformimino)-5-amino-1-(5''-phospho-D-ribosyl)-4-imidazolecarboxamide <=> D-erythro-1-(Imidazol-4-yl)glycerol 3-phosphate. N-(5'-Phospho-D-1'-ribulosylformimino)-5-amino-1-(5''-phospho-D-ribosyl)-4-imidazolecarboxamide + L-Glutamine <=> D-erythro-1-(Imidazol-4-yl)glycerol 3-phosphate + 1-(5'-Phosphoribosyl)-5-amino-4-imidazolecarboxamide + L-Glutamate (R04558, EC 4.3.2.10). Catalysed by imidazole glycerol-phosphate synthase subunit HisF: hisF (WHH00_10545); imidazole glycerol-phosphate synthase subunit HisH: hisH (WHH00_11580).
6. D-erythro-1-(Imidazol-4-yl)glycerol 3-phosphate <=> 3-(Imidazol-4-yl)-2-oxopropyl phosphate. Reaction R03457.
7. 3-(Imidazol-4-yl)-2-oxopropyl phosphate <=> L-Histidinol phosphate. Reaction R03243.
8. L-Histidinol phosphate <=> L-Histidinol. L-Histidinol phosphate + H2O <=> L-Histidinol + Orthophosphate (R03013, EC 3.1.3.15). Catalysed by histidinol-phosphatase: hisN (WHH00_06505).
9. L-Histidinol <=> L-Histidinal. L-Histidinol + NAD+ <=> L-Histidinal + NADH + H+ (R03012, EC 1.1.1.23). Catalysed by histidinol dehydrogenase: hisD (WHH00_11020).
10. L-Histidinal <=> L-Histidine. L-Histidinal + H2O + NAD+ <=> L-Histidine + NADH + H+ (R01163, EC 1.1.1.23). Catalysed by histidinol dehydrogenase: hisD.

## Shikimate pathway, phosphoenolpyruvate + erythrose-4P => chorismate (module M00022, complete in this genome)
1. Phosphoenolpyruvate + D-Erythrose 4-phosphate <=> 2-Dehydro-3-deoxy-D-arabino-heptonate 7-phosphate. Reaction R01826.
2. 2-Dehydro-3-deoxy-D-arabino-heptonate 7-phosphate <=> 3-Dehydroquinate. 2-Dehydro-3-deoxy-D-arabino-heptonate 7-phosphate <=> 3-Dehydroquinate + Orthophosphate (R03083, EC 4.2.3.4). Catalysed by 3-dehydroquinate synthase: aroB (WHH00_08690).
3. 3-Dehydroquinate <=> 3-Dehydroshikimate. 3-Dehydroquinate <=> 3-Dehydroshikimate + H2O (R03084, EC 4.2.1.10). Catalysed by 3-dehydroquinate dehydratase II: aroQ (WHH00_02605).
4. 3-Dehydroshikimate <=> Shikimate. Reaction R02413.
5. Shikimate <=> Shikimate 3-phosphate. Reaction R02412.
6. Shikimate 3-phosphate <=> 5-O-(1-Carboxyvinyl)-3-phosphoshikimate. Phosphoenolpyruvate + Shikimate 3-phosphate <=> Orthophosphate + 5-O-(1-Carboxyvinyl)-3-phosphoshikimate (R03460, EC 2.5.1.19). Catalysed by 3-phosphoshikimate 1-carboxyvinyltransferase: aroA (WHH00_06515).
7. 5-O-(1-Carboxyvinyl)-3-phosphoshikimate <=> Chorismate. 5-O-(1-Carboxyvinyl)-3-phosphoshikimate <=> Chorismate + Orthophosphate (R01714, EC 4.2.3.5). Catalysed by chorismate synthase: aroC (WHH00_08680).

## Leucine biosynthesis, 2-oxoisovalerate => 2-oxoisocaproate (module M00432, complete in this genome)
1. 3-Methyl-2-oxobutanoic acid + Acetyl-CoA <=> alpha-Isopropylmalate. alpha-Isopropylmalate + CoA <=> Acetyl-CoA + 3-Methyl-2-oxobutanoic acid + H2O (R01213, EC 2.3.3.13). Catalysed by 2-isopropylmalate synthase: leuA (WHH00_08945).
2. alpha-Isopropylmalate <=> (2R,3S)-3-Isopropylmalate. alpha-Isopropylmalate <=> 2-Isopropylmaleate + H2O (R03968, EC 4.2.1.33). Catalysed by 3-isopropylmalate/(R)-2-methylmalate dehydratase large subunit: leuC (WHH00_07180); 3-isopropylmalate/(R)-2-methylmalate dehydratase small subunit: leuD (WHH00_07185). Then: (2R,3S)-3-Isopropylmalate <=> 2-Isopropylmaleate + H2O (R04001, EC 4.2.1.33). Catalysed by 3-isopropylmalate/(R)-2-methylmalate dehydratase large subunit: leuC; 3-isopropylmalate/(R)-2-methylmalate dehydratase small subunit: leuD.
3. (2R,3S)-3-Isopropylmalate => 4-Methyl-2-oxopentanoate. (2R,3S)-3-Isopropylmalate + NAD+ <=> (2S)-2-Isopropyl-3-oxosuccinate + NADH + H+ (R04426, EC 1.1.1.85). Catalysed by 3-isopropylmalate dehydrogenase: WHH00_07115. Then: 4-Methyl-2-oxopentanoate + CO2 <=> (2S)-2-Isopropyl-3-oxosuccinate (R01652). Non-enzymatic.

## Pantothenate biosynthesis, valine/L-aspartate => pantothenate (module M00119, complete in this genome)
1. L-Valine <=> 3-Methyl-2-oxobutanoic acid. Reaction R01214.
2. 3-Methyl-2-oxobutanoic acid <=> 2-Dehydropantoate. 5,10-Methylenetetrahydrofolate + 3-Methyl-2-oxobutanoic acid + H2O <=> Tetrahydrofolate + 2-Dehydropantoate (R01226, EC 2.1.2.11). Catalysed by 3-methyl-2-oxobutanoate hydroxymethyltransferase: panB (WHH00_10995).
3. 2-Dehydropantoate <=> (R)-Pantoate. Reaction R02472.
4. New starting compound: L-Aspartate <=> beta-Alanine. L-Aspartate <=> beta-Alanine + CO2 (R00489, EC 4.1.1.11). Catalysed by aspartate 1-decarboxylase: panD (WHH00_00170).
5. (R)-Pantoate + beta-Alanine <=> Pantothenate. ATP + (R)-Pantoate + beta-Alanine <=> AMP + Diphosphate + Pantothenate (R02473, EC 6.3.2.1). Catalysed by pantoate--beta-alanine ligase: panC (WHH00_17325).

## dTDP-L-Rha biosynthesis, Glc-1P => dTDP-L-Rha (module M00793, complete in this genome)
1. D-Glucose 1-phosphate <=> dTDP-glucose. dTTP + D-Glucose 1-phosphate <=> Diphosphate + dTDP-glucose (R02328, EC 2.7.7.24). Catalysed by glucose-1-phosphate thymidylyltransferase: rfbA (WHH00_06390).
2. dTDP-glucose <=> dTDP-4-oxo-6-deoxy-D-glucose. dTDP-glucose <=> dTDP-4-oxo-6-deoxy-D-glucose + H2O (R06513, EC 4.2.1.46). Catalysed by dTDP-glucose 4,6-dehydratase: rfbB (WHH00_06385).
3. dTDP-4-oxo-6-deoxy-D-glucose <=> dTDP-4-dehydro-beta-L-rhamnose. Reaction R06514.
4. dTDP-4-dehydro-beta-L-rhamnose <=> dTDP-L-rhamnose. Reaction R02777.

## Heme biosynthesis, plants and bacteria, glutamate => heme (module M00121, partly present)
1. L-Glutamate <=> L-Glutamyl-tRNA(Glu). tRNA(Glu) + L-Glutamate + ATP <=> L-Glutamyl-tRNA(Glu) + Diphosphate + AMP (R05578, EC 6.1.1.17). Catalysed by glutamyl-tRNA synthetase: gltX (WHH00_07140), gluQRS (WHH00_19345).
2. L-Glutamyl-tRNA(Glu) <=> (S)-4-Amino-5-oxopentanoate. Reaction R04109.
3. (S)-4-Amino-5-oxopentanoate <=> 5-Aminolevulinate. 5-Aminolevulinate <=> (S)-4-Amino-5-oxopentanoate (R02272, EC 5.4.3.8). Catalysed by glutamate-1-semialdehyde 2,1-aminomutase: hemL (WHH00_05990).
4. 5-Aminolevulinate <=> Porphobilinogen. 2 5-Aminolevulinate <=> Porphobilinogen + 2 H2O (R00036, EC 4.2.1.24). Catalysed by porphobilinogen synthase: hemB (WHH00_05980).
5. Porphobilinogen <=> Hydroxymethylbilane. 4 Porphobilinogen + H2O <=> Hydroxymethylbilane + 4 Ammonia (R00084, EC 2.5.1.61). Catalysed by hydroxymethylbilane synthase: hemC (WHH00_05970).
6. Hydroxymethylbilane <=> Uroporphyrinogen III. Reaction R03165.
7. Uroporphyrinogen III <=> Coproporphyrinogen III. Uroporphyrinogen III <=> Coproporphyrinogen III + 4 CO2 (R03197, EC 4.1.1.37). Catalysed by uroporphyrinogen decarboxylase: hemE (WHH00_05945).
8. Coproporphyrinogen III <=> Protoporphyrinogen IX. Reaction R03220 or R06895.
9. Protoporphyrinogen IX <=> Protoporphyrin. Protoporphyrinogen IX + 3 Oxygen <=> Protoporphyrin + 3 Hydrogen peroxide (R03222, EC 1.3.3.4). Catalysed by protoporphyrinogen/coproporphyrinogen III oxidase: hemG (WHH00_05950).
10. Protoporphyrin <=> Heme. Reaction R00310.

## C5 isoprenoid biosynthesis, non-mevalonate pathway (module M00096, partly present)
1. D-Glyceraldehyde 3-phosphate + Pyruvate <=> 1-Deoxy-D-xylulose 5-phosphate. Pyruvate + D-Glyceraldehyde 3-phosphate <=> 1-Deoxy-D-xylulose 5-phosphate + CO2 (R05636, EC 2.2.1.7). Catalysed by 1-deoxy-D-xylulose-5-phosphate synthase: dxs (WHH00_10765).
2. 1-Deoxy-D-xylulose 5-phosphate <=> 2-C-Methyl-D-erythritol 4-phosphate. 2-C-Methyl-D-erythritol 4-phosphate + NADP+ <=> 1-Deoxy-D-xylulose 5-phosphate + NADPH + H+ (R05688, EC 1.1.1.267). Catalysed by 1-deoxy-D-xylulose-5-phosphate reductoisomerase: dxr (WHH00_11915).
3. 2-C-Methyl-D-erythritol 4-phosphate <=> 4-(Cytidine 5'-diphospho)-2-C-methyl-D-erythritol. Reaction R05633.
4. 4-(Cytidine 5'-diphospho)-2-C-methyl-D-erythritol <=> 2-Phospho-4-(cytidine 5'-diphospho)-2-C-methyl-D-erythritol. 4-(Cytidine 5'-diphospho)-2-C-methyl-D-erythritol + ATP <=> 2-Phospho-4-(cytidine 5'-diphospho)-2-C-methyl-D-erythritol + ADP (R05634, EC 2.7.1.148). Catalysed by 4-diphosphocytidyl-2-C-methyl-D-erythritol kinase: WHH00_12730.
5. 2-Phospho-4-(cytidine 5'-diphospho)-2-C-methyl-D-erythritol <=> 2-C-Methyl-D-erythritol 2,4-cyclodiphosphate. 2-Phospho-4-(cytidine 5'-diphospho)-2-C-methyl-D-erythritol <=> 2-C-Methyl-D-erythritol 2,4-cyclodiphosphate + CMP (R05637, EC 4.6.1.12). Catalysed by 2-C-methyl-D-erythritol 2,4-cyclodiphosphate synthase: ispF (WHH00_15080).
6. 2-C-Methyl-D-erythritol 2,4-cyclodiphosphate <=> 1-Hydroxy-2-methyl-2-butenyl 4-diphosphate. 2-C-Methyl-D-erythritol 2,4-cyclodiphosphate + 2 Reduced ferredoxin <=> 1-Hydroxy-2-methyl-2-butenyl 4-diphosphate + H2O + 2 Oxidized ferredoxin (R08689, EC 1.17.7.1). Catalysed by (E)-4-hydroxy-3-methylbut-2-enyl-diphosphate synthase: ispG (WHH00_11885). Alternatively: 1-Hydroxy-2-methyl-2-butenyl 4-diphosphate + H2O + Oxidized flavodoxin <=> 2-C-Methyl-D-erythritol 2,4-cyclodiphosphate + Reduced flavodoxin (R10859, EC 1.17.7.3). Catalysed by (E)-4-hydroxy-3-methylbut-2-enyl-diphosphate synthase: ispG.
7. 1-Hydroxy-2-methyl-2-butenyl 4-diphosphate <=> Isopentenyl diphosphate. Reaction R05884.
8. Isopentenyl diphosphate <=> Dimethylallyl diphosphate. Reaction R01123.

## Siroheme biosynthesis, glutamyl-tRNA => siroheme (module M00846, partly present)
1. L-Glutamyl-tRNA(Glu) <=> (S)-4-Amino-5-oxopentanoate. Reaction R04109.
2. (S)-4-Amino-5-oxopentanoate <=> 5-Aminolevulinate. Reaction R02272 (hemL), as in step 3 of module M00121.
3. 5-Aminolevulinate <=> Porphobilinogen. Reaction R00036 (hemB), as in step 4 of module M00121.
4. Porphobilinogen <=> Hydroxymethylbilane. Reaction R00084 (hemC), as in step 5 of module M00121.
5. Hydroxymethylbilane <=> Uroporphyrinogen III. Reaction R03165.
6. Uroporphyrinogen III <=> Precorrin 2. 2 S-Adenosyl-L-methionine + Uroporphyrinogen III <=> 2 S-Adenosyl-L-homocysteine + Precorrin 2 (R03194, EC 2.1.1.107). Catalysed by uroporphyrin-III C-methyltransferase / precorrin-2 dehydrogenase / sirohydrochlorin ferrochelatase: cobA (WHH00_04220); uroporphyrin-III C-methyltransferase: cobA (WHH00_12570).
7. Precorrin 2 <=> Sirohydrochlorin. Precorrin 2 + NAD+ <=> Sirohydrochlorin + NADH + H+ (R03947, EC 1.3.1.76). Catalysed by uroporphyrin-III C-methyltransferase / precorrin-2 dehydrogenase / sirohydrochlorin ferrochelatase: cobA.
8. Sirohydrochlorin <=> Siroheme. Siroheme + 2 H+ <=> Fe2+ + Sirohydrochlorin (R02864, EC 4.99.1.4). Catalysed by uroporphyrin-III C-methyltransferase / precorrin-2 dehydrogenase / sirohydrochlorin ferrochelatase: cobA.

## Lysine biosynthesis, DAP aminotransferase pathway, aspartate => lysine (module M00527, partly present)
1. L-Aspartate <=> 4-Phospho-L-aspartate. Reaction R00480.
2. 4-Phospho-L-aspartate <=> L-Aspartate 4-semialdehyde. L-Aspartate 4-semialdehyde + Orthophosphate + NADP+ <=> 4-Phospho-L-aspartate + NADPH + H+ (R02291, EC 1.2.1.11). Catalysed by aspartate-semialdehyde dehydrogenase: asd (WHH00_04750).
3. L-Aspartate 4-semialdehyde <=> (2S,4S)-4-Hydroxy-2,3,4,5-tetrahydrodipicolinate. Reaction R10147.
4. (2S,4S)-4-Hydroxy-2,3,4,5-tetrahydrodipicolinate <=> 2,3,4,5-Tetrahydrodipicolinate. 2,3,4,5-Tetrahydrodipicolinate + NAD+ + H2O <=> (2S,4S)-4-Hydroxy-2,3,4,5-tetrahydrodipicolinate + NADH + H+ (R04198, EC 1.17.1.8). Catalysed by 4-hydroxy-tetrahydrodipicolinate reductase: dapB (WHH00_11700). Alternatively: 2,3,4,5-Tetrahydrodipicolinate + NADP+ + H2O <=> (2S,4S)-4-Hydroxy-2,3,4,5-tetrahydrodipicolinate + NADPH + H+ (R04199, EC 1.17.1.8). Catalysed by 4-hydroxy-tetrahydrodipicolinate reductase: dapB.
5. 2,3,4,5-Tetrahydrodipicolinate <=> LL-2,6-Diaminoheptanedioate. Reaction R07613.
6. LL-2,6-Diaminoheptanedioate <=> meso-2,6-Diaminoheptanedioate (R02735, EC 5.1.1.7). Catalysed by diaminopimelate epimerase: dapF (WHH00_11620).
7. meso-2,6-Diaminoheptanedioate <=> L-Lysine. meso-2,6-Diaminoheptanedioate <=> L-Lysine + CO2 (R00451, EC 4.1.1.20). Catalysed by diaminopimelate decarboxylase: lysA (WHH00_06665).

## Glyoxylate cycle (module M00012, partly present)
1. Acetyl-CoA + Oxaloacetate <=> Citrate. Citrate + CoA <=> Acetyl-CoA + H2O + Oxaloacetate (R00351, EC 2.3.3.1). Catalysed by citrate synthase: WHH00_05755.
2. Citrate <=> cis-Aconitate. Citrate <=> cis-Aconitate + H2O (R01325, EC 4.2.1.3). Catalysed by aconitate hydratase A / 2-methylisocitrate dehydratase: WHH00_10770.
3. cis-Aconitate <=> Isocitrate. Isocitrate <=> cis-Aconitate + H2O (R01900, EC 4.2.1.3). Catalysed by aconitate hydratase A / 2-methylisocitrate dehydratase: WHH00_10770.
4. Isocitrate <=> Glyoxylate. Isocitrate <=> Succinate + Glyoxylate (R00479, EC 4.1.3.1). Catalysed by isocitrate/methylisocitrate lyase: aceA (WHH00_15650).
5. Acetyl-CoA + Glyoxylate <=> (S)-Malate. (S)-Malate + CoA <=> Acetyl-CoA + H2O + Glyoxylate (R00472, EC 2.3.3.9). Catalysed by malate synthase: aceB (WHH00_02410), aceB (WHH00_15655).
6. (S)-Malate <=> Oxaloacetate. Reaction R00342.

## Trehalose biosynthesis, D-glucose-1P => trehalose (module M00565, partly present)
1. D-Glucose 1-phosphate <=> ADP-glucose. ATP + D-Glucose 1-phosphate <=> Diphosphate + ADP-glucose (R00948, EC 2.7.7.27). Catalysed by glucose-1-phosphate adenylyltransferase: glgC (WHH00_09345).
2. ADP-glucose <=> Amylose. Reaction R02421.
3. Amylose <=> Starch. Reaction R02110.
4. Starch <=> Maltodextrin. Starch + n H2O <=> (n+1) Maltodextrin (R11261, EC 3.2.1.68). Catalysed by isoamylase: glgX (WHH00_05330).
5. Maltodextrin <=> 1-alpha-D-[(1->4)-alpha-D-Glucosyl](n-1)-alpha-D-glucopyranoside (R01824, EC 5.4.99.15). Catalysed by (1->4)-alpha-D-glucan 1-alpha-D-glucosylmutase: treY (WHH00_05335).
6. 1-alpha-D-[(1->4)-alpha-D-Glucosyl](n-1)-alpha-D-glucopyranoside <=> alpha,alpha-Trehalose. 1-alpha-D-[(1->4)-alpha-D-Glucosyl](n-1)-alpha-D-glucopyranoside + H2O <=> alpha,alpha-Trehalose + Maltodextrin (R11256, EC 3.2.1.141). Catalysed by maltooligosyltrehalose trehalohydrolase: treZ (WHH00_05340).

## Ornithine-ammonia cycle (module M00978, partly present)
1. Ammonia <=> L-Glutamine. ATP + L-Glutamate + Ammonia <=> ADP + Orthophosphate + L-Glutamine (R00253, EC 6.3.1.2). Catalysed by glutamine synthetase: glnT (WHH00_00650), glnT (WHH00_01815), glnA (WHH00_10975), glnA (WHH00_10990).
2. L-Glutamine <=> Carbamoyl phosphate. 2 ATP + L-Glutamine + HCO3- + H2O <=> 2 ADP + Orthophosphate + L-Glutamate + Carbamoyl phosphate (R00575, EC 6.3.5.5). Catalysed by carbamoyl-phosphate synthase large subunit: carB (WHH00_08740); carbamoyl-phosphate synthase small subunit: carA (WHH00_08735).
3. Carbamoyl phosphate <=> L-Citrulline. Carbamoyl phosphate + L-Ornithine <=> Orthophosphate + L-Citrulline (R01398, EC 2.1.3.3). Catalysed by ornithine carbamoyltransferase: argF (WHH00_11465).
4. L-Citrulline <=> N-(L-Arginino)succinate. Reaction R01954.
5. N-(L-Arginino)succinate <=> L-Arginine. N-(L-Arginino)succinate <=> Fumarate + L-Arginine (R01086, EC 4.3.2.1). Catalysed by argininosuccinate lyase: argH (WHH00_11450).
6. L-Arginine <=> CO2 + Ammonia. Reaction R13308.

## C10-C20 isoprenoid biosynthesis, bacteria (module M00364, partly present)
1. Dimethylallyl diphosphate + Isopentenyl diphosphate <=> Geranyl diphosphate. Dimethylallyl diphosphate + Isopentenyl diphosphate <=> Diphosphate + Geranyl diphosphate (R01658, EC 2.5.1.1). Catalysed by geranylgeranyl diphosphate synthase, type I: WHH00_11155.
2. Geranyl diphosphate + Isopentenyl diphosphate <=> trans,trans-Farnesyl diphosphate. Geranyl diphosphate + Isopentenyl diphosphate <=> Diphosphate + trans,trans-Farnesyl diphosphate (R02003, EC 2.5.1.10). Catalysed by geranylgeranyl diphosphate synthase, type I: WHH00_11155.
3. trans,trans-Farnesyl diphosphate + Isopentenyl diphosphate <=> Geranylgeranyl diphosphate. trans,trans-Farnesyl diphosphate + Isopentenyl diphosphate <=> Diphosphate + Geranylgeranyl diphosphate (R02061, EC 2.5.1.29). Catalysed by geranylgeranyl diphosphate synthase, type I: WHH00_11155.

## Threonine biosynthesis, aspartate => homoserine => threonine (module M00018, partly present)
1. L-Aspartate <=> 4-Phospho-L-aspartate. Reaction R00480.
2. 4-Phospho-L-aspartate <=> L-Aspartate 4-semialdehyde. Reaction R02291 (asd), as in step 2 of module M00527.
3. L-Aspartate 4-semialdehyde <=> L-Homoserine. Reaction R01773 or R01775.
4. L-Homoserine <=> O-Phospho-L-homoserine. ATP + L-Homoserine <=> ADP + O-Phospho-L-homoserine (R01771, EC 2.7.1.39). Catalysed by homoserine kinase: thrB (WHH00_06680); homoserine kinase type II: WHH00_01455.
5. O-Phospho-L-homoserine <=> L-Threonine. O-Phospho-L-homoserine + H2O <=> L-Threonine + Orthophosphate (R01466, EC 4.2.3.1). Catalysed by threonine synthase: thrC (WHH00_06675).

## Further reactions
* Acetyl-CoA <=> Acetoacetyl-CoA. 2 Acetyl-CoA <=> CoA + Acetoacetyl-CoA (R00238, EC 2.3.1.9). Catalysed by acetyl-CoA C-acetyltransferase: WHH00_04940, WHH00_09325.
* Isochorismate <=> 2-Succinyl-5-enolpyruvyl-6-hydroxy-3-cyclohexene-1-carboxylate. Isochorismate + 2-Oxoglutarate <=> 2-Succinyl-5-enolpyruvyl-6-hydroxy-3-cyclohexene-1-carboxylate + CO2 (R08165, EC 2.2.1.9). Catalysed by 2-succinyl-5-enolpyruvyl-6-hydroxy-3-cyclohexene-1-carboxylate synthase: menD (WHH00_04090).
* Glycine <=> L-Serine. 5,10-Methylenetetrahydrofolate + Glycine + H2O <=> Tetrahydrofolate + L-Serine (R00945, EC 2.1.2.1). Catalysed by glycine hydroxymethyltransferase: glyA (WHH00_01930), glyA (WHH00_13220), glyA (WHH00_17765).
* Glycine <=> Ammonia. Glycine + Tetrahydrofolate + NAD+ <=> 5,10-Methylenetetrahydrofolate + Ammonia + CO2 + NADH + H+ (R01221, EC 1.4.1.27). Catalysed by glycine cleavage system P protein (glycine dehydrogenase): gcvP (WHH00_01915), gcvP (WHH00_14915); dihydrolipoyl dehydrogenase: lpdA (WHH00_10915); glycine cleavage system T protein (aminomethyltransferase): gcvT (WHH00_01920), gcvT (WHH00_14910); glycine cleavage system H protein: gcvH (WHH00_01925), gcvH (WHH00_11240).
* GTP <=> 2,5-Diamino-6-(5-phospho-D-ribosylamino)pyrimidin-4(3H)-one. GTP + 4 H2O <=> Formate + 2,5-Diamino-6-(5-phospho-D-ribosylamino)pyrimidin-4(3H)-one + 2 Orthophosphate (R00425, EC 3.5.4.25). Catalysed by GTP cyclohydrolase II: ribA (WHH00_10565).
